One subsystem of iECUMN_1333 (pascalaldo/bigg_models_data), a genome-scale metabolic model of an organism or community that the file does not name: 224 reactions and 179 genes (part 1 of 2).

- CoA + apoprotein -> acyl carrier protein + Adenosine 3',5'-bisphosphate + H+ in the cytosol. acyl-carrier protein synthase (EC 2.7.8.7), encoded by ECUMN_3956 or ECUMN_2884.
- L-Glutamine + chorismate -> 4-amino-4-deoxychorismate + L-Glutamate in the cytosol. 4-amino-4-deoxychorismate synthase (EC 2.6.1.85), encoded by ECUMN_3823 and ECUMN_2104.
- 4-amino-4-deoxychorismate -> 4-Aminobenzoate + Pyruvate + H+ in the cytosol. 4-aminobenzoate synthase (EC 4.1.3.38), encoded by ECUMN_1273.
- 4-Aminobenzoate + 6-hydroxymethyl-dihydropterin pyrophosphate -> Dihydropteroate + Diphosphate in the cytosol. dihydropteroate synthase (EC 2.5.1.15), encoded by ECUMN_3657.
- Dihydropteroate + ATP + L-Glutamate -> 7,8-Dihydrofolate + Phosphate + ADP + H+ in the cytosol. dihydrofolate synthase (EC 6.3.2.12, 6.3.2.17), encoded by ECUMN_2655.
- NADPH + 7,8-Dihydrofolate + H+ <-> 5,6,7,8-Tetrahydrofolate + NADP+ in the cytosol. dihydrofolate reductase (EC 1.5.1.3), encoded by ECUMN_1894 or ECUMN_0050.
- Pyruvate + Glyceraldehyde 3-phosphate + H+ -> 1-deoxy-D-xylulose 5-phosphate + CO2 in the cytosol. 1-deoxy-D-xylulose 5-phosphate synthase (EC 2.2.1.7), encoded by ECUMN_0459.
- NADPH + H+ + 1-deoxy-D-xylulose 5-phosphate -> NADP+ + 2-C-methyl-D-erythritol 4-phosphate in the cytosol. 1-deoxy-D-xylulose reductoisomerase (EC 1.1.1.267), encoded by ECUMN_0170.
- CTP + 2-C-methyl-D-erythritol 4-phosphate + H+ -> Diphosphate + 4-(cytidine 5'-diphospho)-2-C-methyl-D-erythritol in the cytosol. 2-C-methyl-D-erythritol 4-phosphate cytidylyltransferase (EC 2.7.7.60), encoded by ECUMN_3071.
- ATP + 4-(cytidine 5'-diphospho)-2-C-methyl-D-erythritol -> 2-phospho-4-(cytidine 5'-diphospho)-2-C-methyl-D-erythritol + ADP + H+ in the cytosol. 4-(cytidine 5'-diphospho)-2-C-methyl-D-erythritol kinase (EC 2.7.1.148), encoded by ECUMN_1505.
- 2-phospho-4-(cytidine 5'-diphospho)-2-C-methyl-D-erythritol -> CMP + 2-C-methyl-D-erythritol 2,4-cyclodiphosphate in the cytosol. 2-C-methyl-D-erythritol 2,4-cyclodiphosphate synthase (EC 4.6.1.12), encoded by ECUMN_3070.
- 2-C-methyl-D-erythritol 2,4-cyclodiphosphate + 2 Flavodoxin reduced + H+ -> H2O + 2 flavodoxin semi oxidized + 1-hydroxy-2-methyl-2-(E)-butenyl 4-diphosphate in the cytosol. 2C-methyl-D-erythritol 2,4 cyclodiphosphate dehydratase, encoded by (ECUMN_3237 and ECUMN_2835) or (ECUMN_0770 and ECUMN_2835).
- NADH + 1-hydroxy-2-methyl-2-(E)-butenyl 4-diphosphate + H+ -> H2O + Dimethylallyl diphosphate + NAD+ in the cytosol. 1-hydroxy-2-methyl-2-(E)-butenyl 4-diphosphate reductase (dmpp) (EC 1.17.1.2), encoded by ECUMN_0030.
- Dimethylallyl diphosphate + Isopentenyl diphosphate -> Geranyl diphosphate + Diphosphate in the cytosol. dimethylallyltranstransferase (EC 2.5.1.1), encoded by ECUMN_0460.
- Isopentenyl diphosphate + Geranyl diphosphate -> Diphosphate + Farnesyl diphosphate in the cytosol. geranyltranstransferase (EC 2.5.1.10), encoded by ECUMN_0460.
- H2O + Farnesyl diphosphate + Protoheme -> Heme O + Diphosphate in the cytosol. Heme O synthase (EC 2.5.1.-), encoded by ECUMN_0467.
- 5 Isopentenyl diphosphate + Farnesyl diphosphate -> all-trans-Octaprenyl diphosphate + 5 Diphosphate in the cytosol. Octaprenyl pyrophosphate synthase (EC 2.5.1.90), encoded by ECUMN_3667.
- 1,4-Dihydroxy-2-naphthoate + H+ + all-trans-Octaprenyl diphosphate -> Diphosphate + CO2 + 2-Demethylmenaquinol 8 in the cytosol. 1,4-dihydroxy-2-naphthoate octaprenyltransferase (EC 2.5.1.74), encoded by ECUMN_4460.
- 2-Demethylmenaquinol 8 + S-Adenosyl-L-methionine -> Menaquinol 8 + S-Adenosyl-L-homocysteine + H+ in the cytosol. S-adenosylmethione:2-demthylmenaquinole methyltransferase (menaquinone 8) (EC 2.1.1.163), encoded by ECUMN_4359.
- all-trans-Octaprenyl diphosphate + 4-Hydroxybenzoate -> Diphosphate + 3-Octaprenyl-4-hydroxybenzoate in the cytosol. Hydroxybenzoate octaprenyltransferase (EC 2.5.1.39), encoded by ECUMN_4574.
- H+ + 3-Octaprenyl-4-hydroxybenzoate -> 2-Octaprenylphenol + CO2 in the cytosol. Octaprenyl-hydroxybenzoate decarboxylase (EC 4.1.1.98), encoded by ECUMN_4367 and ECUMN_2651.
- 2-Octaprenylphenol + 0.5 O2 -> 2-Octaprenyl-6-hydroxyphenol in the cytosol. 2-Octaprenylphenol hydroxylase, encoded by ECUMN_4361.
- 2-Octaprenyl-6-hydroxyphenol + S-Adenosyl-L-methionine -> 2-Octaprenyl-6-methoxyphenol + S-Adenosyl-L-homocysteine + H+ in the cytosol. 2-octaprenyl-6-hydroxyphenol methylase (EC 2.1.1.222), encoded by ECUMN_2569.
- 2-Octaprenyl-6-methoxyphenol + 0.5 O2 -> 2-Octaprenyl-6-methoxy-1,4-benzoquinol in the cytosol. 2-octaprenyl-6-methoxyphenol hydroxylase, encoded by ECUMN_3249.
- S-Adenosyl-L-methionine + 2-Octaprenyl-6-methoxy-1,4-benzoquinol -> 2-Octaprenyl-3-methyl-6-methoxy- 1,4-benzoquinol + S-Adenosyl-L-homocysteine + H+ in the cytosol. 2-Octaprenyl-6-methoxy-benzoquinol methylase (EC 2.1.1.201), encoded by ECUMN_4359.
- 0.5 O2 + 2-Octaprenyl-3-methyl-6-methoxy- 1,4-benzoquinol -> 2-Octaprenyl-3-methyl-5-hydroxy-6-methoxy-1,4-benzoquinol in the cytosol. 2-Octaprenyl-3-methyl-6-methoxy-1,4-benzoquinol hydroxylase, encoded by ECUMN_0755.
- 2-Octaprenyl-3-methyl-5-hydroxy-6-methoxy-1,4-benzoquinol + S-Adenosyl-L-methionine -> Ubiquinol-8 + S-Adenosyl-L-homocysteine + H+ in the cytosol. 3-Dimethylubiquinonol 3-methyltransferase (EC 2.1.1.64), encoded by ECUMN_2569.
- 2-Octaprenyl-3-methyl-6-methoxy- 1,4-benzoquinol + 3 H2O + NAD+ + 2 ATP -> NADH + 2 Phosphate + 2 ADP + 2-Octaprenyl-3-methyl-5-hydroxy-6-methoxy-1,4-benzoquinol + 3 H+ in the cytosol. 2-Octaprenyl-3-methyl-6-methoxy-1,4-benzoquinol hydroxylase (anaerobic), no gene assigned.
- 3 H2O + 2-Octaprenyl-6-methoxyphenol + NAD+ + 2 ATP -> NADH + 2 Phosphate + 2 ADP + 3 H+ + 2-Octaprenyl-6-methoxy-1,4-benzoquinol in the cytosol. 2-octaprenyl-6-methoxyphenol hydroxylase (anaerobic), no gene assigned.
- 2-Octaprenylphenol + 3 H2O + NAD+ + 2 ATP -> NADH + 2 Phosphate + 2-Octaprenyl-6-hydroxyphenol + 2 ADP + 3 H+ in the cytosol. 2-Octaprenylphenol hydroxylase (anaerobic), no gene assigned.
- 8 Isopentenyl diphosphate + Farnesyl diphosphate -> Undecaprenyl diphosphate + 8 Diphosphate in the cytosol. Undecaprenyl diphosphate synthase (EC 2.5.1, 2.5.1.31, 2.5.1.), encoded by ECUMN_0171.
- Isopentenyl diphosphate <-> Dimethylallyl diphosphate in the cytosol. isopentenyl-diphosphate D-isomerase (EC 5.3.3.2), encoded by ECUMN_3231.
- NADH + 1-hydroxy-2-methyl-2-(E)-butenyl 4-diphosphate + H+ -> H2O + Isopentenyl diphosphate + NAD+ in the cytosol. 1-hydroxy-2-methyl-2-(E)-butenyl 4-diphosphate reductase (ipdp) (EC 1.17.1.2), encoded by ECUMN_0030.
- 2-C-methyl-D-erythritol 2,4-cyclodiphosphate + NADH -> H2O + 1-hydroxy-2-methyl-2-(E)-butenyl 4-diphosphate + NAD+ in the cytosol. 2C methyl D erythritol 2 4 cyclodiphosphate dehydratase, encoded by ECUMN_2835.
- O-Phospho-4-hydroxy-L-threonine + NAD+ + 1-deoxy-D-xylulose 5-phosphate -> Pyridoxine 5'-phosphate + NADH + Phosphate + 2 H2O + CO2 + H+ in the cytosol. Pyridoxine 5'-phosphate synthase, encoded by ECUMN_0054 and ECUMN_2885.
- Pyridoxine 5'-phosphate + NAD+ -> NADH + Pyridoxal 5'-phosphate + H+ in the cytosol. pyridoxine 5'-phosphate oxidase (anaerboic, no gene assigned.
- D-Alanine + Pyridoxal 5'-phosphate -> Pyridoxamine 5'-phosphate + Pyruvate in the cytosol. D-alanine transaminase, encoded by ECUMN_2871 or ECUMN_1065.
- H2O + Pyridoxamine 5'-phosphate -> Phosphate + Pyridoxamine in the cytosol. hypothetical enyme (EC 3.1.3.74), no gene assigned.
- Pyridoxamine + ATP -> Pyridoxamine 5'-phosphate + ADP + H+ in the cytosol. pyridoxamine kinase (EC 2.7.1.35), encoded by ECUMN_2740.
- H2O + Pyridoxamine 5'-phosphate + O2 -> Ammonium + Hydrogen peroxide + Pyridoxal 5'-phosphate in the cytosol. pyridoxamine 5'-phosphate oxidase (EC 1.4.3.5), encoded by ECUMN_1929.
- L-Alanine + Pyridoxal 5'-phosphate -> Pyridoxamine 5'-phosphate + Pyruvate in the cytosol. alanine transaminase, encoded by ECUMN_1065 or ECUMN_2871.
- H2O + Pyridoxal 5'-phosphate -> Phosphate + Pyridoxal in the cytosol. Pyridoxal 5-phosphate phosphatase (EC 3.1.3.74), encoded by ECUMN_0486 or ECUMN_4352 or ECUMN_0851.
- Pyridoxal + ATP -> Pyridoxal 5'-phosphate + ADP + H+ in the cytosol. pyridoxal kinase (EC 2.7.1.35), encoded by ECUMN_1927 or ECUMN_2740.
- Pyridoxine 5'-phosphate + O2 -> Pyridoxal 5'-phosphate + Hydrogen peroxide in the cytosol. pyridoxine 5'-phosphate oxidase (EC 1.4.3.5), encoded by ECUMN_1929.
- Pyridoxine 5'-phosphate + H2O -> Pyridoxine + Phosphate in the cytosol. Pyridoxine 5-phosphate phosphatase (EC 3.1.3.74), encoded by ECUMN_0851.
- Pyridoxine + ATP -> Pyridoxine 5'-phosphate + ADP + H+ in the cytosol. pyridoxine kinase (EC 2.7.1.35), encoded by ECUMN_2740.
- dehydroglycine + IscS with bound sulfur + H+ + NADPH + 1-deoxy-D-xylulose 5-phosphate + ATP -> 2 H2O + AMP + IscS sulfur acceptor protein + Diphosphate + NADP+ + CO2 + 4-Methyl-5-(2-phosphoethyl)-thiazole in the cytosol. thiazole phosphate synthesis, encoded by ECUMN_2850 and ECUMN_4516 and ECUMN_4513 and ECUMN_0462 and ECUMN_4515.
- 2-Methyl-4-amino-5-hydroxymethylpyrimidine diphosphate + 4-Methyl-5-(2-phosphoethyl)-thiazole + H+ -> Diphosphate + Thiamin monophosphate in the cytosol. thiamine-phosphate diphosphorylase (EC 2.5.1.3), encoded by ECUMN_4517.
- ATP + Thiamin monophosphate -> Thiamine diphosphate + ADP in the cytosol. thiamine-phosphate kinase (EC 2.7.4.16), encoded by ECUMN_0455.
- H2O + Thiamine diphosphate -> Phosphate + H+ + Thiamin monophosphate in the cytosol. thiamin pyrophosphatase (EC 3.6.1, 3.6.1.-, 3.6.1.15), encoded by ECUMN_1378.
- ADP + H+ + Thiamine diphosphate -> Phosphate + adenosine thiamine triphosphate in the cytosol. ThDP adenylyl transferase (EC 2.7.7), no gene assigned.
- IscS sulfur acceptor protein + L-Cysteine -> IscS with bound sulfur + L-Alanine in the cytosol. ISC Cysteine desulfuration, encoded by ECUMN_2850.
- L-Alanine + Pimeloyl-[acyl-carrier protein] -> acyl carrier protein + 8-Amino-7-oxononanoate + CO2 in the cytosol. 8-amino-7-oxononanoate synthase (EC 2.3.1.47), encoded by ECUMN_0918.
- S-Adenosyl-L-methionine + 8-Amino-7-oxononanoate <-> 7,8-Diaminononanoate + S-Adenosyl-4-methylthio-2-oxobutanoate in the cytosol. adenosylmethionine-8-amino-7-oxononanoate transaminase (EC 2.6.1.62), encoded by ECUMN_0916.
- 7,8-Diaminononanoate + CO2 + ATP -> Phosphate + Dethiobiotin + ADP + 3 H+ in the cytosol. dethiobiotin synthase (EC 6.3.3.3), encoded by ECUMN_0920.
- Dethiobiotin + [2Fe-2S] iron-sulfur cluster + S-Adenosyl-L-methionine -> 5'-Deoxyadenosine + [2Fe-1S] desulfurated iron-sulfur cluster + Biotin + L-Methionine + H+ in the cytosol. Biotin synthase, encoded by ECUMN_0917.
- IscU scaffold protein + IscS with bound sulfur + [2Fe-1S] desulfurated iron-sulfur cluster -> IscU with bound [2Fe-2S] cluster + IscS sulfur acceptor protein + 4 H+ in the cytosol. ISC [2Fe-2S] regeneration, encoded by ECUMN_2850 and ECUMN_2849.
- 2 IscS with bound sulfur + 2 Fe2+ + IscU with bound [2Fe-2S] cluster + FADH2 -> 2 IscS sulfur acceptor protein + IscU with two bound [2Fe-2S] clusters + FAD + 6 H+ in the cytosol. ISC [2Fe-2S] Synthesis II, encoded by ECUMN_4331 and ECUMN_2850 and ECUMN_2849.
- FADH2 + IscU with two bound [2Fe-2S] clusters + 2 H+ -> IscU with bound [4Fe-4S] cluster + FAD in the cytosol. ISC [4Fe-4S] Reduction, encoded by ECUMN_2849.
- IscU with bound [4Fe-4S] cluster + 4 H+ -> IscU scaffold protein + [4Fe-4S] iron-sulfur cluster in the cytosol. ISC [4Fe-4S] Transfer, encoded by ECUMN_2848 and ECUMN_2849.
- 2 [4Fe-4S] iron-sulfur cluster + Hydrogen peroxide + 2 H+ -> 2 H2O + 2 Fe3+ + 2 [3Fe-4S] damaged iron-sulfur cluster in the cytosol. iron-sulfur cluster damage (peroxide, spontaneous), spontaneous (no gene).
- Fe2+ + [3Fe-4S] damaged iron-sulfur cluster -> [4Fe-4S] iron-sulfur cluster in the cytosol. iron-sulfur cluster repair, encoded by ECUMN_4746.
- 2 Nitric oxide + 2 [4Fe-4S] iron-sulfur cluster + 2 H+ -> H2O + 2 Fe3+ + 2 [3Fe-4S] damaged iron-sulfur cluster + Nitrous oxide in the cytosol. iron-sulfur cluster damage (nitrous oxide, spontaneous), spontaneous (no gene).
- FADH2 + 2 Fe3+ -> 2 Fe2+ + FAD + 2 H+ in the cytosol. Fe(III) reduction, encoded by ECUMN_4368.
- Protoporphyrin + Fe2+ -> 2 H+ + Protoheme in the cytosol. Ferrochelatase (EC 4.99.1.1), encoded by ECUMN_0514.
- IscU scaffold protein + 2 IscS with bound sulfur + FADH2 + 2 Fe2+ -> IscU with bound [2Fe-2S] cluster + 2 IscS sulfur acceptor protein + FAD + 6 H+ in the cytosol. ISC [2Fe-2S] Synthesis, encoded by ECUMN_4331 and ECUMN_2850 and ECUMN_2849.
- IscU with bound [2Fe-2S] cluster + 4 H+ -> IscU scaffold protein + [2Fe-2S] iron-sulfur cluster in the cytosol. ISC [2Fe-2S] Transfer, encoded by ECUMN_2848 and ECUMN_2849.
- H2O + SufBCD scaffold complex + 2 Fe2+ + 2 SufSE with bound sulfur + FADH2 + ATP -> Phosphate + ADP + FAD + 2 SufSE sulfur acceptor complex + 7 H+ + SufBCD with bound [2Fe-2S] cluster in the cytosol. SUF [2Fe-2S] Synthesis, encoded by ECUMN_4331 and ECUMN_1972 and ECUMN_1971 and ECUMN_1970 and ECUMN_1968 and ECUMN_1969.
- H2O + FADH2 + ATP + 2 Fe2+ + SufBCD with bound [2Fe-2S] cluster + 2 SufSE with bound sulfur -> Phosphate + 2 SufSE sulfur acceptor complex + SufBCD with two bound [2Fe-2S] clusters + ADP + FAD + 7 H+ in the cytosol. SUF [2Fe-2S] Synthesis II, encoded by ECUMN_4331 and ECUMN_1972 and ECUMN_1971 and ECUMN_1970 and ECUMN_1968 and ECUMN_1969.
- FADH2 + SufBCD with two bound [2Fe-2S] clusters + 2 H+ -> SufBCD with bound [4Fe-4S] cluster + FAD in the cytosol. SUF [4Fe-4S] Reduction, encoded by ECUMN_1972 and ECUMN_1971 and ECUMN_1970.
- SufBCD with bound [4Fe-4S] cluster + 4 H+ -> [4Fe-4S] iron-sulfur cluster + SufBCD scaffold complex in the cytosol. SUF [4Fe-4S] Transfer, encoded by ECUMN_1973 and ECUMN_1972 and ECUMN_1971 and ECUMN_1970.
- NAD+ + [4Fe-4S] iron-sulfur cluster + H+ + 2 S-Adenosyl-L-methionine + octanoate (protein bound) -> 2 5'-Deoxyadenosine + NADH + [2Fe-2S] iron-sulfur cluster + 2 L-Methionine + lipoate (protein bound) + 2 Fe2+ in the cytosol. Lipoate synthase, encoded by ECUMN_0720.
- 5'-Deoxyadenosine + H2O -> 5'-deoxyribose + Adenine in the cytosol. 5'-deoxyadenosine nuclosidase, encoded by ECUMN_0157.
- Fe2+ + sirohydrochlorin -> Siroheme + 3 H+ in the cytosol. sirohydrochlorin ferrochelatase (EC 4.99.1.4), encoded by ECUMN_3831.
- SufBCD scaffold complex + H2O + [2Fe-1S] desulfurated iron-sulfur cluster + ATP + SufSE with bound sulfur -> Phosphate + SufSE sulfur acceptor complex + SufBCD with bound [2Fe-2S] cluster + ADP + 5 H+ in the cytosol. SUF [2Fe-2S] regeneration, encoded by ECUMN_1972 and ECUMN_1971 and ECUMN_1970 and ECUMN_1968 and ECUMN_1969.
- SufBCD with bound [2Fe-2S] cluster + 4 H+ -> SufBCD scaffold complex + [2Fe-2S] iron-sulfur cluster in the cytosol. SUF [2Fe-2S] Transfer, encoded by ECUMN_1973 and ECUMN_1972 and ECUMN_1971 and ECUMN_1970.
- SufSE sulfur acceptor complex + L-Cysteine -> L-Alanine + SufSE with bound sulfur in the cytosol. SUF Cysteine desulfuration, encoded by ECUMN_1968 and ECUMN_1969.
- NADH + IscS with bound sulfur + MoaD Protein with bound AMP -> IscS sulfur acceptor protein + MoaD Protein with thiocarboxylate + NAD+ + AMP in the cytosol. MoaD sulfuration (nadh, assumed), encoded by ECUMN_2850 and ECUMN_0927.
- cyclic pyranopterin monophosphate + 2 MoaD Protein with thiocarboxylate + Cu2+ -> molybdopterin + 5 H+ + 2 MoaD Protein with carboxylate in the cytosol. molybdopterin synthase, encoded by ECUMN_0927 and ECUMN_0928.
- ATP + H+ + MoaD Protein with carboxylate -> Diphosphate + MoaD Protein with bound AMP in the cytosol. molybdopterin synthase sulfurylase, encoded by ECUMN_1014.
- molybdopterin + H+ + ATP -> adenylated molybdopterin + Diphosphate in the cytosol. molybdopterin adenylyltransferase (EC 2.7.7.75), encoded by ECUMN_0010.
- molybdenum cofactor + adenylated molybdopterin -> Cu2+ + AMP + bis-molybdenum cofactor in the cytosol. bis-molybdenum cofactor synthase, encoded by ECUMN_1015.
- GTP + H+ + bis-molybdenum cofactor -> bis-molybdopterin mono-guanine dinucleotide + Diphosphate in the cytosol. bis-molybdopterin guanine dinucleotide synthase (single GDP), encoded by ECUMN_4381 or (ECUMN_4381 and ECUMN_4380).
- GTP + bis-molybdopterin mono-guanine dinucleotide + H+ -> Diphosphate + bis-molybdopterin guanine dinucleotide in the cytosol. bis-molybdopterin guanine dinucleotide synthase, encoded by ECUMN_4381 or (ECUMN_4381 and ECUMN_4380).
- adenylated molybdopterin + tungsten binding cofactor -> Cu2+ + tungsten bispterin cofactor + AMP in the cytosol. tungsten bispterin cofactor synthase, encoded by ECUMN_1015.
- GTP + tungsten bispterin cofactor + H+ -> tungsten bispterin cofactor mono-guanine dinucleotide + Diphosphate in the cytosol. tungsten bispterin guanine dinucleotide synthase (single GDP), encoded by ECUMN_4381 or (ECUMN_4381 and ECUMN_4380).
- GTP + tungsten bispterin cofactor mono-guanine dinucleotide + H+ -> tungsten bispterin cofactor guanine dinucleotide + Diphosphate in the cytosol. tungsten bispterin guanine dinucleotide synthase, encoded by ECUMN_4381 or (ECUMN_4381 and ECUMN_4380).
- adenylated molybdopterin + Molybdate + 2 H+ -> molybdenum cofactor + H2O + Cu2+ + AMP in the cytosol. molybdenum cofactor synthase, encoded by ECUMN_1015.
- molybdenum cofactor + CTP + H+ -> molybdopterin cytosine dinucleotide + Diphosphate in the cytosol. molybdopterin cytidine dinucleotide synthase, encoded by ECUMN_3220.
- GTP + molybdenum cofactor + H+ -> Diphosphate + molybdopterin guanine dinucleotide in the cytosol. molybdopterin guanine dinucleotide synthase, encoded by ECUMN_4381 or (ECUMN_4381 and ECUMN_4380).
- adenylated molybdopterin + tungstate + 2 H+ -> H2O + Cu2+ + tungsten binding cofactor + AMP in the cytosol. tungsten pterin cofactor synthase, encoded by ECUMN_1015.
- L-Tyrosine + 1-deoxy-D-xylulose 5-phosphate + ATP + L-Cysteine -> H2O + AMP + CO2 + Diphosphate + H+ + L-Alanine + 4-Hydroxy-benzyl-alcohol + 4-Methyl-5-(2-phosphoethyl)-thiazole in the cytosol. thiazole phosphate synthesis, encoded by ECUMN_2850 and ECUMN_4516 and (ECUMN_4513 and ECUMN_4514) and ECUMN_0462 and ECUMN_4515.
- L-Glutamate + L-Cysteine + ATP -> Phosphate + gamma-L-Glutamyl-L-cysteine + ADP + H+ in the cytosol. gamma-glutamylcysteine synthetase (EC 6.3.2.2), encoded by ECUMN_3013.
- gamma-L-Glutamyl-L-cysteine + Glycine + ATP -> Phosphate + ADP + H+ + Reduced glutathione in the cytosol. glutathione synthetase (EC 6.3.2.3), encoded by ECUMN_3299.
- Formaldehyde + Reduced glutathione <-> hydroxymethylglutathione in the cytosol. formaldehyde glutathione ligase (spontaneous) (EC 4.4.1.22), spontaneous (no gene).
- NAD+ + hydroxymethylglutathione <-> S-Formylglutathione + NADH + H+ in the cytosol. formaldehyde dehydrogenase (EC 1.1.1, 1.1.1.284), encoded by ECUMN_0399.
- S-Formylglutathione + H2O -> Formate + Reduced glutathione + H+ in the cytosol. S-Formylglutathione hydralase (EC 3.1.2.12), encoded by ECUMN_2489 or ECUMN_0398.
- Oxidized glutathione + NADPH + H+ <-> NADP+ + 2 Reduced glutathione in the cytosol. glutathione oxidoreductase (EC 1.8.1.7), encoded by ECUMN_3985.
- tRNA (Glu) + ATP + L-Glutamate -> Diphosphate + L-Glutamyl-tRNA(Glu) + AMP in the cytosol. Glutamyl-tRNA synthetase (EC 6.1.1, 6.1.1.17, 6.1.1.24), encoded by ECUMN_2727.
- NADPH + L-Glutamyl-tRNA(Glu) + H+ -> NADP+ + L-Glutamate 1-semialdehyde + tRNA (Glu) in the cytosol. glutamyl-tRNA reductase (EC 1.2.1.70), encoded by ECUMN_1507.
- L-Glutamate 1-semialdehyde <-> 5-Amino-4-oxopentanoate in the cytosol. glutamate-1-semialdehyde aminotransferase (EC 5.4.3.8), encoded by ECUMN_0151.
- 2 5-Amino-4-oxopentanoate -> 2 H2O + Porphobilinogen + H+ in the cytosol. porphobilinogen synthase (EC 4.2.1.24), encoded by ECUMN_0409.
- H2O + 4 Porphobilinogen -> 4 Ammonium + Hydroxymethylbilane in the cytosol. hydroxymethylbilane synthase (EC 2.5.1.61, 4.3.1.8), encoded by ECUMN_4329.
- Hydroxymethylbilane -> Uroporphyrinogen III + H2O in the cytosol. uroporphyrinogen-III synthase (EC 4.2.1.75), encoded by ECUMN_4328.
- Uroporphyrinogen III + 2 S-Adenosyl-L-methionine -> 2 S-Adenosyl-L-homocysteine + H+ + dihydrosirohydrochlorin in the cytosol. uroporphyrinogen methyltransferase (EC 2.1.1.107), encoded by ECUMN_4327 or ECUMN_3831.
- NAD+ + dihydrosirohydrochlorin -> NADH + H+ + sirohydrochlorin in the cytosol. sirohydrochlorin dehydrogenase (NAD) (EC 1.3.1.76), encoded by ECUMN_3831.

Subsystem: Cofactor and Prosthetic Group Biosynthesis